Path2Models BMID000000141200: Pyruvate metabolism
Organism: Methanosarcina barkeri (strain Fusaro / DSM 804)
33 reactions and 36 genes.
The model assigns no subsystems; reactions are grouped by the KEGG pathway of their KEGG reaction, so a group may be only a fragment of its pathway. Arrows are two-way because the pipeline did not curate directions.

1. (S)-malate hydro-lyase (fumarate-forming) (MNXR2338_i), EC 4.2.1.2
   H2O + fumarate(2-) <=> (S)-malate  (intracellular)
   Genes: Mbar_A0425 or Mbar_A2417 or Mbar_A2418

2. (S)-malate:NAD+ oxidoreductase (MNXR3464_i), EC 1.1.1.299, 1.1.1.37, 1.1.1.38
   H(+) + NADH(2-) + oxaloacetate <=> NAD(+) + (S)-malate  (intracellular)
   Genes: Mbar_A1748

3. (S)-malate:NAD+ oxidoreductase (decarboxylating) (MNXR3470_i), EC 1.1.1.38, 1.1.1.39, 1.1.1.40, 4.1.1.3
   NAD(+) + (S)-malate <=> NADH(2-) + CO(2) + pyruvate  (intracellular)
   Genes: Mbar_A3045

4. pyruvate:ferredoxin 2-oxidoreductase (CoA-acetylating) (MNXR56605_i), EC 1.2.7.-, 1.2.7.1
   H(+) + CO(2) + reduced ferredoxin + acetyl-CoA(4-) <=> CoA + oxidized ferredoxin + pyruvate  (intracellular)
   Genes: Mbar_A0999 or Mbar_A1000 or Mbar_A1001 or Mbar_A1002 or Mbar_A3180 or Mbar_A2696

5. ATP:pyruvate 2-O-phosphotransferase (MNXR4545_i), EC 2.7.1.40
   pyruvate + ATP <=> H(+) + ADP + phosphoenolpyruvate  (intracellular)
   Genes: Mbar_A0175 or Mbar_A3385 or Mbar_A2223 or Mbar_A3094 or Mbar_A3264

6. phosphate:oxaloacetate carboxy-lyase (adding phosphate;phosphoenolpyruvate-forming) (MNXR4381_i), EC 4.1.1.31
   H(+) + oxaloacetate + phosphate <=> CO(2) + H2O + phosphoenolpyruvate  (intracellular)
   Genes: Mbar_A2632

7. pyruvate:thiamin diphosphate acetaldehydetransferase (decarboxylating) (MNXR59103_i), EC 1.2.4.1, 2.2.1.6, 4.1.1.1
   H(+) + H(+) + pyruvate + Thiamine diphosphate <=> CO(2) + 2-Hydroxyethyl-ThPP  (intracellular)
   Genes: Mbar_A0218 or Mbar_A0219 or Mbar_A0428 or Mbar_A2541 or Mbar_A2696 or Mbar_A0999 or Mbar_A1000 or Mbar_A1001 or Mbar_A1002 or Mbar_A3180

8. R03270 (MNXR59470_i), EC 1.2.4.1
   H(+) + [Dihydrolipoyllysine-residue acetyltransferase] S-acetyldihydrolipoyllysine + Thiamine diphosphate <=> 2-Hydroxyethyl-ThPP + Enzyme N6-(lipoyl)lysine  (intracellular)
   Genes: Mbar_A2696 or Mbar_A0999 or Mbar_A1000 or Mbar_A1001 or Mbar_A1002 or Mbar_A3180

9. enzyme N6-(dihydrolipoyl)lysine:NAD+ oxidoreductase (MNXR60456_i), EC 1.8.1.4
   H(+) + NADH(2-) + Enzyme N6-(lipoyl)lysine <=> dihydrolipoylprotein + NAD(+)  (intracellular)
   Genes: Mbar_A2696 or Mbar_A2214 or Mbar_A2215 or Mbar_A0999 or Mbar_A1000 or Mbar_A1001 or Mbar_A1002 or Mbar_A3180

10. acetyl-CoA:enzyme N6-(dihydrolipoyl)lysine S-acetyltransferase (MNXR15075_i), EC 2.3.1.12
   dihydrolipoylprotein + acetyl-CoA(4-) <=> CoA + [Dihydrolipoyllysine-residue acetyltransferase] S-acetyldihydrolipoyllysine  (intracellular)
   Genes: Mbar_A2696 or Mbar_A0999 or Mbar_A1000 or Mbar_A1001 or Mbar_A1002 or Mbar_A3180

11. Acetaldehyde:NAD+ oxidoreductase (MNXR657_i), EC 1.17.1.4, 1.2.1.18, 1.2.1.19, 1.2.1.21, 1.2.1.22, 1.2.1.24, 1.2.1.28, 1.2.1.3, 1.2.1.31, 1.2.1.32, 1.2.1.36, 1.2.1.39, 1.2.1.41, 1.2.1.46, 1.2.1.47, 1.2.1.48, 1.2.1.5, 1.2.1.69, 1.2.1.8, 1.5.1.12
   H2O + acetaldehyde + NAD(+) <=> 2 H(+) + NADH(2-) + acetate  (intracellular)
   Genes: Mbar_A2387

12. ATP:acetate phosphotransferase (MNXR390_i), EC 2.7.2.1, 2.7.2.15
   acetyl phosphate(2-) + ADP <=> acetate + ATP  (intracellular)
   Genes: Mbar_A1820

13. ATP:acetate adenylyltransferase (MNXR56306_i), EC 6.2.1.1
   H(+) + acetate + ATP <=> diphosphate(3-) + acetyl AMP  (intracellular)
   Genes: Mbar_A2172

14. acetyl adenylate:CoA acetyltransferase (MNXR56276_i), EC 6.2.1.1
   H(+) + AMP + acetyl-CoA(4-) <=> CoA + acetyl AMP  (intracellular)
   Genes: Mbar_A2172

15. ATP:pyruvate,phosphate phosphotransferase (MNXR4389_i), EC 2.7.9.1
   pyruvate + ATP + phosphate <=> H(+) + diphosphate(3-) + AMP + phosphoenolpyruvate  (intracellular)
   Genes: Mbar_A1396

16. ATP:pyruvate,water phosphotransferase (MNXR4414_i), EC 2.7.9.2
   H2O + pyruvate + ATP <=> 2 H(+) + AMP + phosphoenolpyruvate + phosphate  (intracellular)
   Genes: Mbar_A2223 or Mbar_A3094 or Mbar_A3264 or Mbar_A0175

17. NTP:pyruvate O2-phosphotransferase (MNXR15015_i), EC 2.7.1.40
   pyruvate + ribonucleoside triphosphate <=> ribonucleoside diphosphate + phosphoenolpyruvate  (intracellular)
   Genes: Mbar_A0175 or Mbar_A2223 or Mbar_A3094 or Mbar_A3264

18. ATP:oxaloacetate carboxy-lyase (transphosphorylating;phosphoenolpyruvate-forming) (MNXR4383_i), EC 4.1.1.49
   CO(2) + ADP + phosphoenolpyruvate <=> ATP + oxaloacetate  (intracellular)
   Genes: Mbar_A2632

19. Pyruvate:carbon-dioxide ligase (ADP-forming) (MNXR4112_i), EC 6.4.1.1
   pyruvate + ATP + bicarbonate <=> H(+) + oxaloacetate + ADP + phosphate  (intracellular)
   Genes: Mbar_A1586 or Mbar_A1587

20. GTP:oxaloacetate carboxy-lyase (adding GTP;phosphoenolpyruvate-forming) (MNXR55831_i), EC 4.1.1.32
   H(+) + oxaloacetate + GTP <=> CO(2) + GDP(2-) + phosphoenolpyruvate  (intracellular)
   Genes: Mbar_A2632

21. ITP:oxaloacetate carboxy-lyase (adding ITP; phosphoenolpyruvate-forming) (MNXR57656_i), EC 4.1.1.32, 4.1.1.49
   H(+) + CO(2) + phosphoenolpyruvate + IDP <=> ITP(3-) + oxaloacetate  (intracellular)
   Genes: Mbar_A2632

22. oxaloacetate carboxy-lyase (pyruvate-forming) (MNXR3932_i), EC 1.1.1.38, 1.1.1.40, 4.1.1.-, 4.1.1.3
   H(+) + oxaloacetate <=> CO(2) + pyruvate  (intracellular)
   Genes: Mbar_A1586 or Mbar_A1587

23. Acetyl-CoA:formate C-acetyltransferase (MNXR4175_i), EC 1.97.1.4, 2.3.1.54
   CoA + pyruvate <=> acetyl-CoA(4-) + formate  (intracellular)
   Genes: Mbar_A0999 or Mbar_A1000 or Mbar_A1001 or Mbar_A1002 or Mbar_A2696 or Mbar_A3180

24. Acetyl-CoA:acetyl-CoA C-acetyltransferase (MNXR341_i), EC 2.3.1.16, 2.3.1.9
   CoA + acetoacetyl-CoA(4-) <=> 2 acetyl-CoA(4-)  (intracellular)
   Genes: Mbar_A0550

25. acetyl-CoA:3-methyl-2-oxobutanoate C-acetyltransferase (thioester-hydrolysing, carboxymethyl-forming) (MNXR3135_i), EC 2.3.3.13, 4.1.3.12
   H2O + acetyl-CoA(4-) + 3-methyl-2-oxobutanoate <=> H(+) + CoA + (2S)-2-isopropylmalate(2-)  (intracellular)
   Genes: Mbar_A0942

26. acetyl-CoA:2-oxoglutarate C-acetyltransferase (thioester-hydrolysing, carboxymethyl forming) (MNXR2925_i), EC 2.3.3.14, 4.1.3.21
   H2O + 2-oxoglutarate + acetyl-CoA(4-) <=> H(+) + (2R)-homocitrate + CoA  (intracellular)
   Genes: Mbar_A2192 or Mbar_A2269

27. acetyl-CoA:phosphate acetyltransferase (MNXR4502_i), EC 2.3.1.8
   CoA + acetyl phosphate(2-) <=> acetyl-CoA(4-) + phosphate  (intracellular)
   Genes: Mbar_A1821

28. Acetate:CoA ligase (ADP-forming) (MNXR9724_i), EC 6.2.1.13
   CoA + acetate + ATP <=> acetyl-CoA(4-) + ADP + phosphate  (intracellular)
   Genes: Mbar_A2172

29. (S)-malate:NADP+ oxidoreductase (MNXR3468_i), EC 1.1.1.299, 1.1.1.82
   H(+) + oxaloacetate + NADPH <=> NADP(+) + (S)-malate  (intracellular)
   Genes: Mbar_A1748

30. Acetaldehyde:NADP+ oxidoreductase (MNXR658_i), EC 1.2.1.3, 1.2.1.4, 1.2.1.5
   H2O + NADP(+) + acetaldehyde <=> 2 H(+) + acetate + NADPH  (intracellular)
   Genes: Mbar_A2387

31. Acetyl phosphate phosphohydrolase (MNXR461_i), EC 3.6.1.7
   H2O + acetyl phosphate(2-) <=> H(+) + acetate + phosphate  (intracellular)
   Genes: Mbar_A3282

32. diphosphate:acetate phosphotransferase (MNXR8294_i), EC 2.7.2.12
   acetyl phosphate(2-) + phosphate <=> diphosphate(3-) + acetate  (intracellular)
   Genes: Mbar_A1820

33. (R)-S-Lactoylglutathione hydrolase (MNXR2772_i), EC 3.1.2.6
   H(+) + (R)-lactate + glutathione <=> (R)-S-lactoylglutathionate(1-) + H2O  (intracellular)
   Genes: Mbar_A2729